Secondary transporters in an organism or community that the file does not name
Subsystem of SRR9275493.asm1 (Gibbons-Lab/2021_microbiome_course_data), a genome-scale metabolic model of an organism or community that the file does not name. It holds 7 reactions and 4 genes.
The model file names no subsystems; reactions are grouped by the subsystem or pathway that their identifiers have in BiGG, VMH, KEGG or MetaCyc, so a group may be only a fragment of its pathway.

1. CELBt2
   Cellobiose [extracellular space] + H+ [extracellular space] => Cellobiose [cytosol] + H+ [cytosol]
   Genes: k141_145_40

2. GALt2_3
   Beta D-Galactose [extracellular space] + H+ [extracellular space] => Beta D-Galactose [cytosol] + H+ [cytosol]
   Genes: k141_145_40

3. GLCAt2
   Alpha D-glucose [extracellular space] + H+ [extracellular space] => Alpha D-glucose [cytosol] + H+ [cytosol]
   Genes: k141_145_40

4. MALt3r
   H+ [extracellular space] + L-Malate [cytosol] => H+ [cytosol] + L-Malate [extracellular space]
   Genes: k141_187_85

5. NAt6
   H+ [extracellular space] + Sodium [extracellular space] => H+ [cytosol] + Sodium [cytosol]
   Genes: k141_12_8

6. D sorbitol transport in via proton symport
   H+ [extracellular space] + D-Sorbitol [extracellular space] => H+ [cytosol] + D-Sorbitol [cytosol]
   Genes: k141_145_40

7. XANt3
   Uracil [extracellular space] + Xanthine [extracellular space] => Uracil [cytosol] + Xanthine [cytosol]
   Genes: k141_136_7

Genes: k141_145_40, k141_187_85, k141_12_8, k141_136_7